1496.2747.PATRIC.KEGGprot.bhi (csbl/cdifficile_diet_interactions): Terpenoid backbone biosynthesis
Organism: an organism or community that the file does not name
14 reactions and 14 genes.
The model file names no subsystems; reactions are grouped by the subsystem or pathway that their identifiers have in BiGG, VMH, KEGG or MetaCyc, so a group may be only a fragment of its pathway.
Identifiers like cdf:CD630_21280 are KEGG genes, often of other species, which seem to stand in for this genome's matching genes.

1. (E)-4-hydroxy-3-methylbut-2-en-1-yl-diphosphate:oxidized ferredoxin (rxn32619_c), EC 1.17.7.1
   2-C-methyl-D-erythritol2-4-cyclodiphosphate + 2 H+ + 2 Reducedferredoxin <-> 1-Hydroxy-2-methyl-2-butenyl 4-diphosphate + H2O + 2 Oxidizedferredoxin  (cytosol)
   Genes: cdf:CD630_21280

2. (E)-4-hydroxy-3-methylbut-2-en-1-yl diphosphate reductase (rxn26481_c), EC 1.17.1.2
   NADH + H+ + 1-Hydroxy-2-methyl-2-butenyl 4-diphosphate -> H2O + NAD + DMAPP  (cytosol)
   Genes: tfr:BR63_04245 or cdf:CD630_18180 or sth:STH1670

3. Isopentenylpyrophosphate Isomerase (rxn19936_c), EC 5.3.3.2
   Isopentenyldiphosphate <-> DMAPP  (cytosol)
   Genes: mcol:MCOLE_v1c04920

4. (2E,6E)-farnesyl diphosphate synthetase (rxn38135_c), EC 2.5.1.1
   Isopentenyldiphosphate + DMAPP -> PPi + H+ + Geranyldiphosphate  (cytosol)
   Genes: cdf:CD630_12050

5. (2E,6E)-farnesyl diphosphate synthase (rxn38104_c), EC 2.5.1.10
   Geranyldiphosphate + Isopentenyldiphosphate -> PPi + H+ + Farnesyldiphosphate  (cytosol)
   Genes: cdf:CD630_12050

6. Heppp Synthase (rxn29019_c), EC 2.5.1.30
   Farnesyldiphosphate + 4 Isopentenyldiphosphate -> all-trans-Heptaprenyl diphosphate + 4 PPi + 4 H+  (cytosol)
   Genes: sth:STH903 or cdf:CD630_32720

7. Trans,Trans-Farnesyl-Diphosphate:Isopentenyl-Diphosphate Farnesyltranstransferase (rxn38099_c), EC 2.5.1.29
   Isopentenyldiphosphate + Farnesyldiphosphate -> Geranylgeranyl diphosphate + PPi + H+  (cytosol)
   Genes: cdf:CD630_12050

8. (E)-4-hydroxy-3-methylbut-2-en-1-yl diphosphate reductase (rxn19956_c), EC 1.17.1.2
   NADPH + H+ + 1-Hydroxy-2-methyl-2-butenyl 4-diphosphate -> H2O + NADP + Isopentenyldiphosphate  (cytosol)
   Genes: tfr:BR63_04245 or cdf:CD630_18180 or sth:STH1670

9. Di-Trans,Poly-Cis-Decaprenyl-Diphosphate:Isopentenyl-Diphosphate (rxn32376_c), EC 2.5.1.31
   7 Isopentenyldiphosphate + trans,trans,cis-Geranylgeranyl diphosphate -> Bactoprenyl diphosphate + 7 PPi + 7 H+  (cytosol)
   Genes: cdf:CD630_21360 or cdf:CD630_27620

10. Isopentenyl Phosphate Kinase (rxn20839_c), EC 2.7.4.-, 2.7.4.26
   ATP + H+ + Isopentenyl phosphate <-> ADP + Isopentenyldiphosphate  (cytosol)

11. 2-C-methyl-D-erythritol 2,4-cyclodiphosphate synthase (rxn28646_c), EC 4.6.1.12
   CMP + 2-C-methyl-D-erythritol2-4-cyclodiphosphate -> 2-phospho-4--cytidine5-diphospho-2-C-methyl-D-erythritol  (cytosol)
   Genes: cdf:CD630_00480

12. Cdp-Me Kinase (rxn27525_c), EC 2.7.1.148
   4--cytidine5-diphospho-2-C-methyl-D-erythritol + ATP <-> ADP + H+ + 2-phospho-4--cytidine5-diphospho-2-C-methyl-D-erythritol  (cytosol)
   Genes: cdf:CD630_35660

13. 1-Deoxy-D-xylulose-5-phosphate isomeroreductase (rxn19646_c), EC 1.1.1.267
   2-C-methyl-D-erythritol4-phosphate + NADP <-> 1-deoxy-D-xylulose5-phosphate + NADPH + H+  (cytosol)
   Genes: cdf:CD630_21300 or psim:KR76_10670

14. Hydroxymethylglutaryl-Coa Reductase (rxn27938_c), EC 1.1.1.88
   2 NAD + CoA + Mevalonic acid <-> 2 NADH + 2 H+ + HMG-CoA  (cytosol)

Genes: cdf:CD630_21360, cdf:CD630_27620, mcol:MCOLE_v1c04920, cdf:CD630_21280, sth:STH903, cdf:CD630_32720, tfr:BR63_04245, cdf:CD630_18180, sth:STH1670, cdf:CD630_00480, cdf:CD630_35660, cdf:CD630_21300, psim:KR76_10670, cdf:CD630_12050